BiGGr 562_16328: Transport, Inner Membrane (part 3 of 3)
Organism: Escherichia coli (genome 562.16328)
365 reactions and 282 genes.
The model file names no subsystems; reactions are grouped by the subsystem or pathway that their identifiers have in BiGG, VMH, KEGG or MetaCyc, so a group may be only a fragment of its pathway.

- Phosphatidylethanolamine (ditetradec-7-enoyl, n-C14:1) [cytosol] + ATP(4-) [cytosol] + H2O [cytosol] => Phosphatidylethanolamine (ditetradec-7-enoyl, n-C14:1) [periplasm] + ADP(3-) [cytosol] + hydron [cytosol] + phosphate [cytosol]. Phosphatidylethanolamine transport via ABC system (n-C14:1, periplasm), encoded by HMEHKHHG_03648.
- ATP(4-) [cytosol] + H2O [cytosol] + 1,2-dihexadecanoyl-sn-glycero-3-phosphoethanolamine zwitterion [cytosol] => ADP(3-) [cytosol] + hydron [cytosol] + 1,2-dihexadecanoyl-sn-glycero-3-phosphoethanolamine zwitterion [periplasm] + phosphate [cytosol]. phosphatidylethanolamine transport via ABC system (n-C16:0, periplasm), encoded by HMEHKHHG_03648.
- Phosphatidylethanolamine (dihexadec-9enoyl, n-C16:1) [cytosol] + ATP(4-) [cytosol] + H2O [cytosol] => Phosphatidylethanolamine (dihexadec-9enoyl, n-C16:1) [periplasm] + ADP(3-) [cytosol] + hydron [cytosol] + phosphate [cytosol]. Phosphatidylethanolamine transport via ABC system (n-C16:1, periplasm), encoded by HMEHKHHG_03648.
- Phosphatidylglycerol (ditetradecanoyl, n-C14:0) [cytosol] + ATP(4-) [cytosol] + H2O [cytosol] => Phosphatidylglycerol (ditetradecanoyl, n-C14:0) [periplasm] + ADP(3-) [cytosol] + hydron [cytosol] + phosphate [cytosol]. Phosphatidylglycerol transport via ABC system (n-C14:0, periplasm), encoded by HMEHKHHG_03648.
- Phosphatidylglycerol (ditetradec-7-enoyl, n-C14:1) [cytosol] + ATP(4-) [cytosol] + H2O [cytosol] => Phosphatidylglycerol (ditetradec-7-enoyl, n-C14:1) [periplasm] + ADP(3-) [cytosol] + hydron [cytosol] + phosphate [cytosol]. Phosphatidylglycerol transport via ABC system (n-C14:1, periplasm), encoded by HMEHKHHG_03648.
- 1,2 ditetradecanoylglycerol [periplasm] => 1,2 ditetradecanoylglycerol [cytosol]. 1,2 diacylglycerol transport via flipping (periplasm to cytoplasm, n-C14:0), no gene assigned.
- Phosphatidylglycerol (dioctadecanoyl, n-C18:0) [cytosol] + ATP(4-) [cytosol] + H2O [cytosol] => Phosphatidylglycerol (dioctadecanoyl, n-C18:0) [periplasm] + ADP(3-) [cytosol] + hydron [cytosol] + phosphate [cytosol]. Phosphatidylglycerol transport via ABC system (n-C18:0, periplasm), encoded by HMEHKHHG_03648.
- 1,2-dipalmitoyl-sn-glycerol [periplasm] => 1,2-dipalmitoyl-sn-glycerol [cytosol]. 1,2 diacylglycerol transport via flipping (periplasm to cytoplasm, n-C16:0), no gene assigned.
- Phosphatidylglycerol (dioctadec-11-enoyl, n-C18:1) [cytosol] + ATP(4-) [cytosol] + H2O [cytosol] => Phosphatidylglycerol (dioctadec-11-enoyl, n-C18:1) [periplasm] + ADP(3-) [cytosol] + hydron [cytosol] + phosphate [cytosol]. Phosphatidylglycerol transport via ABC system (n-C18:1, periplasm), encoded by HMEHKHHG_03648.
- Phosphatidylglycerophosphate (ditetradec-7-enoyl, n-C14:1) [cytosol] + ATP(4-) [cytosol] + H2O [cytosol] => Phosphatidylglycerophosphate (ditetradec-7-enoyl, n-C14:1) [periplasm] + ADP(3-) [cytosol] + hydron [cytosol] + phosphate [cytosol]. Phosphatidylglycerophosphate transport via ABC system (n-C14:1, periplasm), encoded by HMEHKHHG_03648.
- Phosphatidylglycerophosphate (dihexadecanoyl, n-C16:0) [cytosol] + ATP(4-) [cytosol] + H2O [cytosol] => Phosphatidylglycerophosphate (dihexadecanoyl, n-C16:0) [periplasm] + ADP(3-) [cytosol] + hydron [cytosol] + phosphate [cytosol]. Phosphatidylglycerophosphate transport via ABC system (n-C16:0, periplasm), encoded by HMEHKHHG_03648.
- 1,2-dioctadecanoyl-sn-glycerol [periplasm] => 1,2-dioctadecanoyl-sn-glycerol [cytosol]. 1,2 diacylglycerol transport via flipping (periplasm to cytoplasm, n-C18:0), no gene assigned.
- Phosphatidylglycerophosphate (dioctadecanoyl, n-C18:0) [cytosol] + ATP(4-) [cytosol] + H2O [cytosol] => Phosphatidylglycerophosphate (dioctadecanoyl, n-C18:0) [periplasm] + ADP(3-) [cytosol] + hydron [cytosol] + phosphate [cytosol]. Phosphatidylglycerophosphate transport via ABC system (n-C18:0, periplasm), encoded by HMEHKHHG_03648.
- ATP(4-) [cytosol] + H2O [cytosol] + 1,2-dimyrsitoylphosphatidate(2-) [cytosol] => ADP(3-) [cytosol] + hydron [cytosol] + 1,2-dimyrsitoylphosphatidate(2-) [periplasm] + phosphate [cytosol]. phosphatidate transport via ABC system (n-C14:0, periplasm), encoded by HMEHKHHG_03648.
- 1,2-dilauroyl-sn-glycerol [periplasm] => 1,2-dilauroyl-sn-glycerol [cytosol]. 1,2 diacylglycerol transport via flipping (periplasm to cytoplasm, n-C12:0), no gene assigned.
- Phosphatidylglycerol (didodecanoyl, n-C12:0) [cytosol] + ATP(4-) [cytosol] + H2O [cytosol] => Phosphatidylglycerol (didodecanoyl, n-C12:0) [periplasm] + ADP(3-) [cytosol] + hydron [cytosol] + phosphate [cytosol]. Phosphatidylglycerol transport via ABC system (n-C12:0, periplasm), encoded by HMEHKHHG_03648.
- Phosphatidylethanolamine (ditetradecanoyl, n-C14:0) [cytosol] + ATP(4-) [cytosol] + H2O [cytosol] => Phosphatidylethanolamine (ditetradecanoyl, n-C14:0) [periplasm] + ADP(3-) [cytosol] + hydron [cytosol] + phosphate [cytosol]. Phosphatidylethanolamine transport via ABC system (n-C14:0, periplasm), encoded by HMEHKHHG_03648.
- PE(0:0/14:0) [periplasm] => PE(0:0/14:0) [cytosol]. 2-Acyl-sn-glycero-3-phosphoethanolamine (n-C14:0) transporter via facilitated diffusion (periplasm), encoded by HMEHKHHG_01196.
- 2-hexadecanoyl-sn-glycero-3-phosphoethanolamine zwitterion [periplasm] => 2-hexadecanoyl-sn-glycero-3-phosphoethanolamine zwitterion [cytosol]. 2-Acyl-sn-glycero-3-phosphoethanolamine (n-C16:0) transporter via facilitated diffusion (periplasm), encoded by HMEHKHHG_01196.
- 2-octadecanoyl-sn-glycero-3-phosphoethanolamine [periplasm] => 2-octadecanoyl-sn-glycero-3-phosphoethanolamine [cytosol]. 2-Acyl-sn-glycero-3-phosphoethanolamine (n-C18:0) transporter via facilitated diffusion (periplasm), encoded by HMEHKHHG_01196.
- 2-Acyl-sn-glycero-3-phosphoethanolamine (n-C14:1) [periplasm] => 2-Acyl-sn-glycero-3-phosphoethanolamine (n-C14:1) [cytosol]. 2-Acyl-sn-glycero-3-phosphoethanolamine (n-C14:1) transporter via facilitated diffusion (periplasm), encoded by HMEHKHHG_01196.
- 2-Acyl-sn-glycero-3-phosphoethanolamine (n-C16:1) [periplasm] => 2-Acyl-sn-glycero-3-phosphoethanolamine (n-C16:1) [cytosol]. 2-Acyl-sn-glycero-3-phosphoethanolamine (n-C16:1) transporter via facilitated diffusion (periplasm), encoded by HMEHKHHG_01196.
- 2-hexadec-9-enoyl-sn-glycerol 3-phosphate [periplasm] => 2-hexadec-9-enoyl-sn-glycerol 3-phosphate [cytosol]. 2-Acyl-sn-glycero-3-phosphatidate (n-C16:1) transporter via facilitated diffusion (periplasm), encoded by HMEHKHHG_01196.
- 2-octadec-11-enoyl-sn-glycerol 3-phosphate [periplasm] => 2-octadec-11-enoyl-sn-glycerol 3-phosphate [cytosol]. 2-Acyl-sn-glycero-3-phosphatidate (n-C18:1) transporter via facilitated diffusion (periplasm), encoded by HMEHKHHG_01196.
- 2-Acyl-sn-glycero-3-phosphoglycerol (n-C12:0) [periplasm] => 2-Acyl-sn-glycero-3-phosphoglycerol (n-C12:0) [cytosol]. 2-Acyl-sn-glycero-3-phosphoglycerol (n-C12:0) transporter via facilitated diffusion (periplasm), encoded by HMEHKHHG_01196.
- 1,2-ditetradec-7-enoyl-sn-glycerol 3-phosphate [cytosol] + ATP(4-) [cytosol] + H2O [cytosol] => 1,2-ditetradec-7-enoyl-sn-glycerol 3-phosphate [periplasm] + ADP(3-) [cytosol] + hydron [cytosol] + phosphate [cytosol]. Phosphatidate transport via ABC system (n-C14:1, periplasm), encoded by HMEHKHHG_03648.
- 1,2-dihexadec-9-enoyl-sn-glycerol 3-phosphate [cytosol] + ATP(4-) [cytosol] + H2O [cytosol] => 1,2-dihexadec-9-enoyl-sn-glycerol 3-phosphate [periplasm] + ADP(3-) [cytosol] + hydron [cytosol] + phosphate [cytosol]. Phosphatidate transport via ABC system (n-C16:1, periplasm), encoded by HMEHKHHG_03648.
- 1,2-dioctadecanoyl-sn-glycerol 3-phosphate [cytosol] + ATP(4-) [cytosol] + H2O [cytosol] => 1,2-dioctadecanoyl-sn-glycerol 3-phosphate [periplasm] + ADP(3-) [cytosol] + hydron [cytosol] + phosphate [cytosol]. Phosphatidate transport via ABC system (n-C18:0, periplasm), encoded by HMEHKHHG_03648.
- Phosphatidylethanolamine (didodecanoyl, n-C12:0) [cytosol] + ATP(4-) [cytosol] + H2O [cytosol] => Phosphatidylethanolamine (didodecanoyl, n-C12:0) [periplasm] + ADP(3-) [cytosol] + hydron [cytosol] + phosphate [cytosol]. Phosphatidylethanolamine transport via ABC system (n-C12:0, periplasm), encoded by HMEHKHHG_03648.
- ATP(4-) [cytosol] + H2O [cytosol] + 1,2-distearoylphosphatidylethanolamine zwitterion [cytosol] => ADP(3-) [cytosol] + hydron [cytosol] + 1,2-distearoylphosphatidylethanolamine zwitterion [periplasm] + phosphate [cytosol]. phosphatidylethanolamine transport via ABC system (n-C18:0, periplasm), encoded by HMEHKHHG_03648.
- Protein disulfide isomerase II (oxidized) [periplasm] + Fused thiol:disulfide interchange protein (reduced) [cytosol] => Protein disulfide isomerase II (reduced) [periplasm] + Fused thiol:disulfide interchange protein (oxidized) [cytosol]. Thiol:disulfide reductase (DsbC), encoded by HMEHKHHG_01127 and HMEHKHHG_05017.
- ATP(4-) [cytosol] + L-cysteinylglycine zwitterion [periplasm] + H2O [cytosol] => ADP(3-) [cytosol] + L-cysteinylglycine zwitterion [cytosol] + hydron [cytosol] + phosphate [cytosol]. L-Cysteinylglycine (Cys-Gly) transport via ABC system (periplasm), encoded by HMEHKHHG_00326 and HMEHKHHG_00328 and HMEHKHHG_00327 and HMEHKHHG_00330 and HMEHKHHG_00329.
- 2-Acyl-sn-glycero-3-phosphoethanolamine (n-C18:1) [periplasm] => 2-Acyl-sn-glycero-3-phosphoethanolamine (n-C18:1) [cytosol]. 2-Acyl-sn-glycero-3-phosphoethanolamine (n-C18:1) transporter via facilitated diffusion (periplasm), encoded by HMEHKHHG_01196.
- 2-tetradecanoyl-sn-glycerol 3-phosphate [periplasm] => 2-tetradecanoyl-sn-glycerol 3-phosphate [cytosol]. 2-Acyl-sn-glycero-3-phosphatidate (n-C14:0) transporter via facilitated diffusion (periplasm), encoded by HMEHKHHG_01196.
- 2-hexadecanoyl-sn-glycerol 3-phosphate [periplasm] => 2-hexadecanoyl-sn-glycerol 3-phosphate [cytosol]. 2-Acyl-sn-glycero-3-phosphatidate (n-C16:0) transporter via facilitated diffusion (periplasm), encoded by HMEHKHHG_01196.
- 2-octadecanoyl-sn-glycerol 3-phosphate [periplasm] => 2-octadecanoyl-sn-glycerol 3-phosphate [cytosol]. 2-Acyl-sn-glycero-3-phosphatidate (n-C18:0) transporter via facilitated diffusion (periplasm), encoded by HMEHKHHG_01196.
- 2-tetradec-7-enoyl-sn-glycerol 3-phosphate [periplasm] => 2-tetradec-7-enoyl-sn-glycerol 3-phosphate [cytosol]. 2-Acyl-sn-glycero-3-phosphatidate (n-C14:1) transporter via facilitated diffusion (periplasm), encoded by HMEHKHHG_01196.
- Phosphatidylethanolamine (dioctadec-11-enoyl, n-C18:1) [cytosol] + ATP(4-) [cytosol] + H2O [cytosol] => Phosphatidylethanolamine (dioctadec-11-enoyl, n-C18:1) [periplasm] + ADP(3-) [cytosol] + hydron [cytosol] + phosphate [cytosol]. Phosphatidylethanolamine transport via ABC system (n-C18:1, periplasm), encoded by HMEHKHHG_03648.
- 1,2-di-palmitoleoyl-2-sn-glycerol [periplasm] => 1,2-di-palmitoleoyl-2-sn-glycerol [cytosol]. 1,2 diacylglycerol transport via flipping (periplasm to cytoplasm, n-C16:1), no gene assigned.
- 1,2-di-[(11Z)-octadecenoyl]glycerol [periplasm] => 1,2-di-[(11Z)-octadecenoyl]glycerol [cytosol]. 1,2 diacylglycerol transport via flipping (periplasm to cytoplasm, n-C18:1), no gene assigned.
- Fused thiol:disulfide interchange protein (reduced) [cytosol] + Periplasmic disulfide isomerase/thiol-disulphide oxidase (oxidized) [periplasm] => Fused thiol:disulfide interchange protein (oxidized) [cytosol] + Periplasmic disulfide isomerase/thiol-disulphide oxidase (reduced) [periplasm]. Thiol:disulfide reductase (DsbG), encoded by HMEHKHHG_04019 and HMEHKHHG_05017.
- D-xylonate [periplasm] <=> D-xylonate [cytosol]. D-xylonate reversible tranposrt (periplasm), no gene assigned.
- 2-deoxy-D-glucopyranose [periplasm] + phosphonatoenolpyruvate [cytosol] => 2-deoxy-D-glucopyranose 6-phosphate(2-) [cytosol] + pyruvate [cytosol]. 2-Deoxy-D-glucose transport via PEP:Pyr PTS (periplasm), encoded by HMEHKHHG_01700 and HMEHKHHG_02495 and HMEHKHHG_02493 and HMEHKHHG_01699 and HMEHKHHG_02494.
- hydroquinone O-beta-D-glucopyranoside [periplasm] + phosphonatoenolpyruvate [cytosol] => arbutin 6-phosphate(2-) [cytosol] + pyruvate [cytosol]. arbutin transport via PEP:Pyr PTS (periplasm), encoded by (HMEHKHHG_00088 and HMEHKHHG_01699 and HMEHKHHG_01700) or (HMEHKHHG_01323 and HMEHKHHG_01699 and HMEHKHHG_01700).
- pyridoxal [periplasm] => pyridoxal [cytosol]. pyridoxal import, no gene assigned.
- 2,3-diketogulonate [periplasm] + sodium(1+) [periplasm] => 2,3-diketogulonate [cytosol] + sodium(1+) [cytosol]. Na+/ 2,3-Dioxo-L-gulonate symport (periplasm), encoded by HMEHKHHG_05321 and HMEHKHHG_05323 and HMEHKHHG_05322.
- pyridoxine [periplasm] => pyridoxine [cytosol]. pyridoxine import, no gene assigned.
- pyridoxaminium(1+) [periplasm] => pyridoxaminium(1+) [cytosol]. pyridoxamine import, no gene assigned.
- N,N'-diacetylchitobiose [periplasm] + phosphonatoenolpyruvate [cytosol] => diacetylchitobiose-6'-phosphate(2-) [cytosol] + pyruvate [cytosol]. chitobiose transport via PEP:Pyr PTS (periplasm), encoded by (HMEHKHHG_02577 and HMEHKHHG_02578 and HMEHKHHG_02579) and HMEHKHHG_01700 and HMEHKHHG_01699.
- fluoride [cytosol] => fluoride [periplasm]. F- efflux transport, encoded by HMEHKHHG_03999.
- (-)-quinic acid [periplasm] <=> (-)-quinic acid [cytosol]. Quinate transport (periplasm), no gene assigned.
- ATP(4-) [cytosol] + glycerol 2-phosphate(2-) [periplasm] + H2O [cytosol] => ADP(3-) [cytosol] + glycerol 2-phosphate(2-) [cytosol] + hydron [cytosol] + phosphate [cytosol]. sn-Glycerol 2-phosphate transport via ABC system (periplasm), encoded by HMEHKHHG_00425 and HMEHKHHG_00422 and HMEHKHHG_00424 and HMEHKHHG_00423.
- L-cystine [cytosol] => L-cystine [periplasm]. cystine efflux transport, encoded by HMEHKHHG_00323.
- FAD [cytosol] => FAD [periplasm]. FAD transporter, periplasm, encoded by HMEHKHHG_02183.
- pseudouridine [periplasm] => pseudouridine [cytosol]. pseudouridine transport via permease, encoded by HMEHKHHG_01929.
- methane [cytosol] => methane [periplasm]. Methane Transport(periplasm), no gene assigned.
- FMN [cytosol] => FMN [periplasm]. FMN transporter, periplasm, encoded by HMEHKHHG_02183.
- copper(1+) [cytosol] => copper(1+) [periplasm]. copper transport out via permease (no H+), encoded by HMEHKHHG_00572 or HMEHKHHG_04180 or HMEHKHHG_02996 or HMEHKHHG_04049 or HMEHKHHG_04991 or HMEHKHHG_01098 or HMEHKHHG_03819.
- CO2 [periplasm] <=> CO2 [cytosol]. CO2 transporter via diffusion (periplasm), spontaneous (no gene).
- acetaldehyde [periplasm] <=> acetaldehyde [cytosol]. acetaldehyde reversible transport (periplasm), spontaneous (no gene).
- formaldehyde [periplasm] <=> formaldehyde [cytosol]. formaldehyde transport via diffusion (periplasm), spontaneous (no gene).
- hydrogen sulfide [cytosol] => hydrogen sulfide [periplasm]. h2s transport (periplasm), spontaneous (no gene).
- dihydrogen [periplasm] <=> dihydrogen [cytosol]. hydrogen transport diffusion (periplasm), spontaneous (no gene).
- methanol [periplasm] <=> methanol [cytosol]. Methanol reversible transport via diffusion (periplasm), spontaneous (no gene).
- ethanol [periplasm] <=> ethanol [cytosol]. ethanol reversible transport via diffusion (periplasm), spontaneous (no gene).
- dimethyl sulfoxide [periplasm] <=> dimethyl sulfoxide [cytosol]. Dimethyl sulfoxide transport via diffusion (periplasm), spontaneous (no gene).
- aldehydo-D-allose [periplasm] + ATP(4-) [cytosol] + H2O [cytosol] => ADP(3-) [cytosol] + aldehydo-D-allose [cytosol] + hydron [cytosol] + phosphate [cytosol]. D-allose transport via ABC system (periplasm), encoded by GAP.
- myo-inositol [periplasm] + sodium(1+) [periplasm] => myo-inositol [cytosol] + sodium(1+) [cytosol]. Na+/myo-inositol symporter (periplasm), encoded by GAP.
- sodium(1+) [periplasm] + L-proline [periplasm] => sodium(1+) [cytosol] + L-proline [cytosol]. Na+/Proline-L symporter (periplasm), encoded by GAP.
- galactitol [periplasm] + phosphonatoenolpyruvate [cytosol] => galactitol 1-phosphate(2-) [cytosol] + pyruvate [cytosol]. Galactitol transport via PEP:Pyr PTS (periplasm), encoded by GAP.
- sodium(1+) [periplasm] + propionate [periplasm] => sodium(1+) [cytosol] + propionate [cytosol]. Na+/Propionate symporter (periplasm), encoded by GAP.
- 3-sulfopropanediol(1-) [cytosol] => 3-sulfopropanediol(1-) [periplasm]. 2,3-dihydroxypropane 1-sulfonate transporter, encoded by GAP.
- 6-sulfo-alpha-D-quinovose(1-) [periplasm] => 6-sulfo-alpha-D-quinovose(1-) [cytosol]. sulfoquinovose transporter, encoded by GAP.
- Poly-?-1,6-N-acetyl-D-glucosamine [cytosol] => Poly-?-1,6-N-acetyl-D-glucosamine [periplasm]. Transport of poly-?-1,6-N-acetyl-D-glucosamine (poly-?-1,6-N-acetyl-D-glucosamine synthase), encoded by GAP.
- ATP(4-) [cytosol] + H2O [cytosol] + methylphosphonate(1-) [periplasm] => ADP(3-) [cytosol] + hydron [cytosol] + methylphosphonate(1-) [cytosol] + phosphate [cytosol]. methylpshophonic acid abc transporter, encoded by GAP.
- ATP(4-) [cytosol] + H2O [cytosol] + L-valine zwitterion [periplasm] => ADP(3-) [cytosol] + hydron [cytosol] + phosphate [cytosol] + L-valine zwitterion [cytosol]. L-valine transport via ABC system (periplasm), encoded by HMEHKHHG_00418 and HMEHKHHG_00419 and HMEHKHHG_00415 and HMEHKHHG_00420 and HMEHKHHG_00421.
- hydron [periplasm] + L-valine zwitterion [cytosol] => hydron [cytosol] + L-valine zwitterion [periplasm]. L-valine transport out via proton antiport (periplasm), encoded by (HMEHKHHG_01357 and HMEHKHHG_01358) or HMEHKHHG_05012.
- hydron [periplasm] + L-valine zwitterion [periplasm] => hydron [cytosol] + L-valine zwitterion [cytosol]. L-valine reversible transport via proton symport (periplasm), encoded by HMEHKHHG_04247.
- L-alanine [periplasm] + ATP(4-) [cytosol] + H2O [cytosol] => ADP(3-) [cytosol] + L-alanine [cytosol] + hydron [cytosol] + phosphate [cytosol]. L-alanine transport via ABC system (periplasm), encoded by HMEHKHHG_00421 and HMEHKHHG_00419 and HMEHKHHG_00420 and HMEHKHHG_00415 and HMEHKHHG_00418.
- L-alanine [cytosol] => L-alanine [periplasm]. L-alanine export via facilited diffusion, encoded by HMEHKHHG_01369.
- L-alanine [periplasm] + sodium(1+) [periplasm] => L-alanine [cytosol] + sodium(1+) [cytosol]. L-alanine transport in via sodium symport (periplasm), encoded by HMEHKHHG_04701.
- L-alanine [periplasm] + hydron [periplasm] => L-alanine [cytosol] + hydron [cytosol]. L-alanine transport in via proton symport (periplasm), encoded by HMEHKHHG_04934 or HMEHKHHG_05034.
- ATP(4-) [cytosol] + L-cysteine zwitterion [periplasm] + H2O [cytosol] => ADP(3-) [cytosol] + L-cysteine zwitterion [cytosol] + hydron [cytosol] + phosphate [cytosol]. L-cysteine uptake via ABC system (periplasm) (EC 3.6.3.21), encoded by HMEHKHHG_02318 and HMEHKHHG_02316 and HMEHKHHG_02319.
- ATP(4-) [cytosol] + L-cysteine zwitterion [cytosol] + H2O [cytosol] => ADP(3-) [cytosol] + L-cysteine zwitterion [periplasm] + hydron [cytosol] + phosphate [cytosol]. L-cysteine export via ABC system (cytoplasm to periplasm) (EC 3.6.3.21), encoded by HMEHKHHG_03676 and HMEHKHHG_03677.
- L-cysteine zwitterion [cytosol] => L-cysteine zwitterion [periplasm]. L-cysteine export via facilitated transport, encoded by HMEHKHHG_01429 or HMEHKHHG_02813.
- ATP(4-) [cytosol] + H2O [cytosol] + L-leucine zwitterion [periplasm] => ADP(3-) [cytosol] + hydron [cytosol] + L-leucine zwitterion [cytosol] + phosphate [cytosol]. L-leucine transport via ABC system (periplasm), encoded by (HMEHKHHG_00420 and HMEHKHHG_00415 and HMEHKHHG_00418 and HMEHKHHG_00421 and HMEHKHHG_00419) or (HMEHKHHG_00417 and HMEHKHHG_00419 and HMEHKHHG_00420 and HMEHKHHG_00418 and HMEHKHHG_00421).
- hydron [periplasm] + L-leucine zwitterion [cytosol] => hydron [cytosol] + L-leucine zwitterion [periplasm]. L-leucine transport out via proton antiport (periplasm), encoded by HMEHKHHG_02516 or HMEHKHHG_05012.
- hydron [periplasm] + L-leucine zwitterion [periplasm] => hydron [cytosol] + L-leucine zwitterion [cytosol]. L-leucine reversible transport via proton symport (periplasm), encoded by HMEHKHHG_04247.
- ATP(4-) [cytosol] + H2O [cytosol] + L-methionine [periplasm] => ADP(3-) [cytosol] + hydron [cytosol] + L-methionine [cytosol] + phosphate [cytosol]. L-methionine transport via ABC system (periplasm), encoded by HMEHKHHG_04508 and HMEHKHHG_04509 and HMEHKHHG_04507.
- hydron [periplasm] + L-methionine [cytosol] => hydron [cytosol] + L-methionine [periplasm]. L-methionine tranport out via proton antiport (periplasm), encoded by HMEHKHHG_02516 or HMEHKHHG_05012.
- sodium(1+) [periplasm] + L-serine [periplasm] => sodium(1+) [cytosol] + L-serine [cytosol]. L-serine via sodium symport (periplasm), encoded by HMEHKHHG_00772.
- L-serine [cytosol] => L-serine [periplasm]. L-serine export via facilitated transport, encoded by HMEHKHHG_02813.
- hydron [periplasm] + L-serine [periplasm] => hydron [cytosol] + L-serine [cytosol]. L-serine reversible transport via proton symport (periplasm), encoded by HMEHKHHG_01236 or HMEHKHHG_00742.
- ATP(4-) [cytosol] + H2O [cytosol] + L-isoleucine zwitterion [periplasm] => ADP(3-) [cytosol] + hydron [cytosol] + L-isoleucine zwitterion [cytosol] + phosphate [cytosol]. L-isoleucine transport via ABC system (periplasm), encoded by HMEHKHHG_00419 and HMEHKHHG_00420 and HMEHKHHG_00415 and HMEHKHHG_00418 and HMEHKHHG_00421.
- hydron [periplasm] + L-isoleucine zwitterion [cytosol] => hydron [cytosol] + L-isoleucine zwitterion [periplasm]. L-isoleucine transport out via proton antiport (periplasm), encoded by HMEHKHHG_05012.
- hydron [periplasm] + L-isoleucine zwitterion [periplasm] => hydron [cytosol] + L-isoleucine zwitterion [cytosol]. L-isoleucine reversible transport via proton symport (periplasm), encoded by HMEHKHHG_04247.
- ATP(4-) [cytosol] + H2O [cytosol] + spermidine(3+) [periplasm] => ADP(3-) [cytosol] + hydron [cytosol] + phosphate [cytosol] + spermidine(3+) [cytosol]. spermidine transport via ABC system (periplasm) (EC 3.6.3.31), encoded by (HMEHKHHG_03306 and HMEHKHHG_03240 and HMEHKHHG_03305 and HMEHKHHG_03239) or (HMEHKHHG_02917 and HMEHKHHG_02918 and HMEHKHHG_02919 and HMEHKHHG_02920).
- hydron [periplasm] + spermidine(3+) [cytosol] => hydron [cytosol] + spermidine(3+) [periplasm]. spermidine transport out via proton antiport (periplasm), encoded by HMEHKHHG_02719 and HMEHKHHG_02720.
- ATP(4-) [cytosol] + glutathionate(1-) [periplasm] + H2O [cytosol] => ADP(3-) [cytosol] + glutathionate(1-) [cytosol] + hydron [cytosol] + phosphate [cytosol]. Reduced glutathione via ABC system (periplasm), encoded by HMEHKHHG_03792 and HMEHKHHG_03793 and HMEHKHHG_03794 and HMEHKHHG_03791.
- ATP(4-) [cytosol] + glutathionate(1-) [cytosol] + H2O [cytosol] => ADP(3-) [cytosol] + glutathionate(1-) [periplasm] + hydron [cytosol] + phosphate [cytosol]. glutathione export via ABC system (cytoplasm to periplasm), encoded by HMEHKHHG_03677 and HMEHKHHG_03676.
- glycine [periplasm] + sodium(1+) [periplasm] => glycine [cytosol] + sodium(1+) [cytosol]. glycine transport in via sodium symport (periplasm), encoded by HMEHKHHG_04701.
- glycine [cytosol] <=> glycine [periplasm]. glycine transport via facillitated diffusion, encoded by HMEHKHHG_00302.
- glycine [periplasm] + hydron [periplasm] => glycine [cytosol] + hydron [cytosol]. glycine transport in via proton symport (periplasm), encoded by HMEHKHHG_02512 or HMEHKHHG_04934.
- fructosyllysine(1+) [periplasm] + hydron [periplasm] => fructosyllysine(1+) [cytosol] + hydron [cytosol]. Fructoselysine transport via proton symport (periplasm), encoded by HMEHKHHG_00505.
- hydron [periplasm] + psicosyllysine(1+) [periplasm] => hydron [cytosol] + psicosyllysine(1+) [cytosol]. psicoselysine transport via proton symport (periplasm), encoded by HMEHKHHG_00505.
- beta-alanine [periplasm] + hydron [periplasm] => beta-alanine [cytosol] + hydron [cytosol]. beta-alanine transport in via proton symport (periplasm), encoded by HMEHKHHG_04934.
- D-alanine [periplasm] + hydron [periplasm] => D-alanine [cytosol] + hydron [cytosol]. D-alanine transport in via proton symport (periplasm), encoded by HMEHKHHG_04934.
- L-galactonate [periplasm] + hydron [periplasm] => L-galactonate [cytosol] + hydron [cytosol]. L-galactonate transport via proton symport (periplasm), encoded by HMEHKHHG_04808.
- hydron [periplasm] + thymine [cytosol] => hydron [cytosol] + thymine [periplasm]. thymine transport out via proton antiport (periplasm), no gene assigned.
- ethanolaminium(1+) [periplasm] + hydron [periplasm] => ethanolaminium(1+) [cytosol] + hydron [cytosol]. ethanolamine transport in via proton symport, no gene assigned.
- L-alanyl-L-glutamate(1-) [periplasm] + hydron [periplasm] => L-alanyl-L-glutamate(1-) [cytosol] + hydron [cytosol]. L-alanyl-L-glutamate transport in via proton symport (periplasm), encoded by HMEHKHHG_02684 or HMEHKHHG_00381 or HMEHKHHG_05034 or HMEHKHHG_03921.
- L-alanyl-D-glutamate(1-) [periplasm] + hydron [periplasm] => L-alanyl-D-glutamate(1-) [cytosol] + hydron [cytosol]. L-alanyl-D-glutamate transport in via proton symport (periplasm), encoded by HMEHKHHG_03921 or HMEHKHHG_02684 or HMEHKHHG_00381 or HMEHKHHG_05034.
- biotinate [periplasm] + hydron [periplasm] => biotinate [cytosol] + hydron [cytosol]. Biotin transport via proton symport (periplasm), no gene assigned.
- 3 hydron [periplasm] + D-tartrate(2-) [periplasm] => 3 hydron [cytosol] + D-tartrate(2-) [cytosol]. D-tartrate transport via proton symport (3 H) (periplasm), encoded by HMEHKHHG_05041.
- (2R,4S)-2-methyltetrahydrofuran-2,3,3,4-tetrol [cytosol] => (2R,4S)-2-methyltetrahydrofuran-2,3,3,4-tetrol [periplasm]. quorum signal AI-2 exporter, encoded by HMEHKHHG_02718.
- ATP(4-) [cytosol] + H2O [cytosol] + (2R,4S)-2-methyltetrahydrofuran-2,3,3,4-tetrol [periplasm] => ADP(3-) [cytosol] + hydron [cytosol] + (2R,4S)-2-methyltetrahydrofuran-2,3,3,4-tetrol [cytosol] + phosphate [cytosol]. autoinducer-2 ABC transporter, encoded by HMEHKHHG_02839 and HMEHKHHG_02842 and HMEHKHHG_02840 and HMEHKHHG_02841.
- Cholate c [cytosol] + hydron [periplasm] => Cholate c [periplasm] + hydron [cytosol]. cholate transport via proton antiport, encoded by HMEHKHHG_04831.
- 4-hydroxybenzoate [cytosol] + hydron [periplasm] => 4-hydroxybenzoate [periplasm] + hydron [cytosol]. 4-hydroxybenzoate transport out via antiporter, encoded by HMEHKHHG_00623 and HMEHKHHG_00622.
- hydron [periplasm] + 3H-indole [periplasm] => hydron [cytosol] + 3H-indole [cytosol]. Indole transport via proton symport, irreversible (periplasm), encoded by HMEHKHHG_00696.
- 1-O-methyl-Beta-D-glucuronate [periplasm] + hydron [periplasm] => 1-O-methyl-Beta-D-glucuronate [cytosol] + hydron [cytosol]. 1-O-methyl-Beta-D-glucuronate transport via proton symport (periplasm), encoded by HMEHKHHG_02703.
- hydron [periplasm] + 7H-purine-2,6,8-triol [periplasm] => hydron [cytosol] + 7H-purine-2,6,8-triol [cytosol]. uric acid transporter, encoded by HMEHKHHG_01133.
- hydron [periplasm] + uridine [periplasm] => hydron [cytosol] + uridine [cytosol]. uridine transport in via proton symport (periplasm), encoded by GAP.
- hydron [periplasm] + S-methyl-L-methionine [periplasm] => hydron [cytosol] + S-methyl-L-methionine [cytosol]. S-methylmethionine permease (periplasm), encoded by GAP.